(aminomethyl)phosphonate degradation in an organism or community that the file does not name
Subsystem of model_delbrueckii (saranicolesousa/S4WC), a genome-scale metabolic model of an organism or community that the file does not name. It holds 3 reactions and 2 genes.
The model file names no subsystems; reactions are grouped by the subsystem or pathway that their identifiers have in BiGG, VMH, KEGG or MetaCyc, so a group may be only a fragment of its pathway.

1. diphosphate phosphohydrolase (3.6.1.1)
   H2O + diphosphate(3-) -> H+ + 2 phosphate  (cytosol)
   Genes: CCE92015 or CCE90206

2. diphosphate phosphohydrolase (3.6.1.1)
   H2O + diphosphate(3-) -> H+ + 2 phosphate  (mitochondrion)
   Genes: CCE92015 or CCE90206

3. diphosphate phosphohydrolase (3.6.1.1)
   H2O + diphosphate(3-) -> H+ + 2 phosphate  (endoplasmic reticulum)
   Genes: CCE92015 or CCE90206

Genes: CCE92015, CCE90206